MegaModel for ASV00903 from 7 GCFs (ModelSEED/ProjectNotebooks): Citric Acid Cycle
Organism: an organism or community that the file does not name
5 reactions and 5 genes.
The model file names no subsystems; reactions are grouped by the subsystem or pathway that their identifiers have in BiGG, VMH, KEGG or MetaCyc, so a group may be only a fragment of its pathway.

- Citrate -> Acetate + Oxaloacetate in the cytosol. Citrate Lyase (EC 4.1.3.6), encoded by LCK_RS00555 or LCK_RS00560 or LCK_RS00550.
- Fumarate + Menaquinol 8 -> Succinate + Menaquinone 8 in the cytosol. fumarate reductase (EC 1.3.99.1), encoded by unknown genes and LCK_RS08515.
- FAD + Succinate <-> FADH2 + Fumarate in the cytosol. succinate dehydrogenase (EC 1.3.5.2), encoded by LCK_RS08515.
- 2-Demethylmenaquinol 8 + Fumarate -> 2-Demethylmenaquinone 8 + Succinate in the cytosol. fumarate reductase (EC 1.3.99.1), encoded by unknown genes and LCK_RS08515 and unknown gene.
- Fumarate + H2O <-> L-malate in the cytosol. Fumarase (EC 4.2.1.2), encoded by LCK_RS08520.